One subsystem of bin.2 (chinnyy/Gapseq_sponge_MAGs), a genome-scale metabolic model of an organism or community that the file does not name: 4 reactions and 2 genes.
The model file names no subsystems; reactions are grouped by the subsystem or pathway that their identifiers have in BiGG, VMH, KEGG or MetaCyc, so a group may be only a fragment of its pathway.

1. Propanoyl-CoA:carbon-dioxide ligase (ADP-forming), EC 6.4.1.3
   ATP + Propionyl-CoA + H2CO3 => H+ + Phosphate + ADP + D-methylmalonyl-CoA  (cytosol)
   Genes: contig_16_1312653_1314062
   KEGG R01859; MetaNetX MNXR103100

2. Acetyl-CoA carbon-dioxide ligase, EC 2.1.3.15
   Acetyl-CoA + carboxybiotin => BIOT + Malonyl-CoA  (cytosol)
   Genes: contig_16_1312626_1314062

3. Acetyl-CoA:carbon-dioxide ligase (ADP-forming), EC 2.1.3.15
   Acetyl-CoA + Carboxybiotin-carboxyl-carrier protein => Malonyl-CoA + Holo-[carboxylase]  (cytosol)
   Genes: contig_16_1312626_1314062
   KEGG R04386; MetaNetX MNXR95220

4. butanoyl-CoA:carbon-dioxide ligase (ADP-forming), EC 6.4.1.3
   4 H+ + ATP + Butyryl-CoA + H2CO3 => Phosphate + ADP + Ethylmalonyl-CoA  (cytosol)
   Genes: contig_16_1312653_1314062
   KEGG R08924; MetaNetX MNXR112415

Subsystem: 3-hydroxypropanoate cycle